A KEGG organism pathway
Organism: Staphylococcus aureus subsp. aureus VC40 (Prokaryotes > Bacteria > Bacilli > Staphylococcus)
Projected from a reference pathway through KEGG orthologs, so not all of it need apply to this organism.

Reactions
3-Hydroxyanthranilate => Cinnavalininate. 2 3-Hydroxyanthranilate + 4 Oxygen <=> Cinnavalininate + 2 Superoxide + 2 Hydrogen peroxide + 2 H+ (R02670, EC 1.11.1.6). Catalysed by catalase: SAVC_05910.
Indole-3-acetaldehyde => Indole-3-acetate. Indole-3-acetaldehyde + NAD+ + H2O <=> Indole-3-acetate + NADH + H+ (R02678, EC 1.2.1.3). Catalysed by aldehyde dehydrogenase (NAD+): SAVC_00605, SAVC_09485.
2-Oxoadipate => Glutaryl-CoA. 2-Oxoadipate + CoA + NAD+ <=> Glutaryl-CoA + CO2 + NADH + H+ (R01933, EC 1.2.1.-). Catalysed by dihydrolipoyl dehydrogenase: SAVC_04640, SAVC_06840; 2-oxoglutarate dehydrogenase E2 component (dihydrolipoamide succinyltransferase): SAVC_06310.
Glutaryl-CoA => Crotonoyl-CoA. Glutaryl-CoA + Electron-transferring flavoprotein <=> Crotonoyl-CoA + Reduced electron-transferring flavoprotein + CO2 (R02488, EC 1.3.8.6). Catalysed by glutaryl-CoA dehydrogenase: SAVC_00905.
Acetoacetyl-CoA => Acetyl-CoA. 2 Acetyl-CoA <=> CoA + Acetoacetyl-CoA (R00238, EC 2.3.1.9). Catalysed by acetyl-CoA C-acetyltransferase: SAVC_01520, SAVC_02465.
5-Hydroxyindoleacetaldehyde => 5-Hydroxyindoleacetate. 5-Hydroxyindoleacetaldehyde + NAD+ + H2O <=> 5-Hydroxyindoleacetate + H+ + NADH (R04903, EC 1.2.1.3). Catalysed by aldehyde dehydrogenase (NAD+): SAVC_00605, SAVC_09485.

Name of this pathway: Tryptophan metabolism - Staphylococcus aureus subsp. aureus VC40
KEGG pathway suv00380
Class: Metabolism > Amino acid metabolism
